Organism: Mus musculus
Category: Metabolic
Propagated by homology from PW035358

## Description
A triglyceride (TG, triacylglycerol, TAG, or triacylglyceride) is an ester derived from glycerol and three fatty acids. Triglycerides are the main constituents of body fat in humans and other animals, as well as vegetable fat. They are also present in the blood to enable the bidirectional transference of adipose fat and blood glucose from the liver, and are a major component of human skin oils (Wikipedia). De novo biosynthesis of triglycerides is also known as the phosphatidic acid pathway, and it is mainly associated with the liver and adipose tissue. All membrane-localized enzymes are coloured dark green in the image. First, dihydroxyacetone phosphate (or glycerone phosphate) from glycolysis is used by the cytosolic enzyme glycerol-3-phosphate dehydrogenase [NAD(+)] to synthesize sn-glycerol 3-phosphate. Second, the mitochondrial outer membrane enzyme glycerol-3-phosphate acyltransferase esterifies an acyl-group to the sn-1 position of sn-glycerol 3-phosphate to form 1-acyl-sn-glycerol 3-phosphate (lysophosphatidic acid or LPA). The next three steps are localized to the endoplasmic reticulum membrane. The enzyme 1-acyl-sn-glycerol-3-phosphate acyltransferase converts LPA into phosphatidic acid (1,2-diacyl-sn-glycerol 3-phosphate) by esterifying an acyl-group to the sn-2 position of the glycerol backbone. Next, magnesium-dependent phosphatidate phosphatase catalyzes the conversion of phosphatidic acid into diacylglycerol. Last, the enzyme diacylglycerol O-acyltransferase synthesizes triacylglycerol from diacylglycerol and a fatty acyl-CoA.

## Proteins
Diacylglycerol O-acyltransferase 1 (Dgat1, Q9Z2A7); Glycerol-3-phosphate acyltransferase 1, mitochondrial (Gpam, Q61586); Phosphatidate phosphatase LPIN1 (Lpin1, Q91ZP3); 1-acyl-sn-glycerol-3-phosphate acyltransferase beta (Agpat2, Q8K3K7); Glycerol-3-phosphate dehydrogenase [NAD(+)], cytoplasmic (Gpd1, P13707)

## Metabolites
Coenzyme A; DG(20:1(11Z)/20:2(11Z,14Z)/0:0); Dihydroxyacetone phosphate; Eicosadienoyl-CoA; Eicosapentaenoyl-CoA; Glycerol 3-phosphate; Gondoyl-CoA; Hydrogen Ion; LPA(20:1(11Z)/0:0); NAD; NADH; PA(20:1(11Z)/20:2(11Z,14Z)); Phosphate; TG(20:1(11Z)/20:2(11Z,14Z)/20:5(5Z,8Z,11Z,14Z,17Z)); Water

## Steps
1. NADH + Dihydroxyacetone phosphate + Hydrogen Ion => NAD + Glycerol 3-phosphate; enzyme: Glycerol-3-phosphate dehydrogenase [NAD(+)], cytoplasmic (Gpd1)
2. Gondoyl-CoA + Glycerol 3-phosphate => Coenzyme A + LPA(20:1(11Z)/0:0); enzyme: Glycerol-3-phosphate acyltransferase 1, mitochondrial (Gpam)
3. Transport: LPA(20:1(11Z)/0:0) [Mitochondrial Outer Membrane] => LPA(20:1(11Z)/0:0) [Endoplasmic Reticulum Membrane]
4. LPA(20:1(11Z)/0:0) + Eicosadienoyl-CoA => Coenzyme A + PA(20:1(11Z)/20:2(11Z,14Z)); enzyme: 1-acyl-sn-glycerol-3-phosphate acyltransferase beta (Agpat2)
5. Water + PA(20:1(11Z)/20:2(11Z,14Z)) => DG(20:1(11Z)/20:2(11Z,14Z)/0:0) + Phosphate; enzyme: Phosphatidate phosphatase LPIN1 (Lpin1)
6. Eicosapentaenoyl-CoA + DG(20:1(11Z)/20:2(11Z,14Z)/0:0) => Coenzyme A + TG(20:1(11Z)/20:2(11Z,14Z)/20:5(5Z,8Z,11Z,14Z,17Z)); enzyme: Diacylglycerol O-acyltransferase 1 (Dgat1)

## Linked pathways
Glycolysis via Dihydroxyacetone phosphate

## References
PMID 8944226

Pathway: De Novo Triacylglycerol Biosynthesis TG(20:1(11Z)/20:2(11Z,14Z)/20:5(5Z,8Z,11Z,14Z,17Z)) (SMP0067609, PW068619)